KBase model GCF_000025565.1: Lysine biosynthesis
Organism: Enterobacter cloacae subsp. cloacae ATCC 13047
10 reactions and 7 genes.
The model file names no subsystems; reactions are grouped by the subsystem or pathway that their identifiers have in BiGG, VMH, KEGG or MetaCyc, so a group may be only a fragment of its pathway.

reaction | equation | compartment | EC | gene rule | PMID
rxn01972_c0: N6-Acetyl-LL-2,6-diaminoheptanedioate amidohydrolase | H2O + N-acetyl-LL-2,6-diaminopimelate <=> Acetate + LL-2,6-Diaminopimelate | cytosol | 3.5.1.47 | ECL_01098 | -
rxn01974_c0: LL-2,6-Diaminoheptanedioate 2-epimerase | LL-2,6-Diaminopimelate <=> meso-2,6-Diaminopimelate | cytosol | 5.1.1.7 | ECL_04982 | -
rxn02011_c0: UDP-N-acetylmuramoyl-L-alanyl-D-glutamate:(L)-meso-2,6-diaminoheptanedioate gamma-ligase (ADP-forming) | ATP + meso-2,6-Diaminopimelate + UDP-N-acetylmuramoyl-L-alanyl-D-glutamate => ADP + Phosphate + H+ + UDP-N-acetylmuramoyl-L-alanyl-D-gamma-glutamyl-meso-2-6-diaminopimelate | cytosol | 6.3.2.13 | ECL_00882 | -
rxn03164_c0: UDP-N-acetylmuramoyl-L-alanyl-D-glutamyl-meso-2,6-diaminoheptanedioate:D-alanyl-D-alanine ligase(ADP-forming) | ATP + Ala-Ala + UDP-N-acetylmuramoyl-L-alanyl-D-gamma-glutamyl-meso-2-6-diaminopimelate => ADP + Phosphate + H+ + UDP-N-acetylmuramoyl-L-alanyl-D-glutamyl-6-carboxy-L-lysyl-D-alanyl- D-alanine | cytosol | 6.3.2.10, 6.3.2.15 | - | -
rxn00313_c0: meso-2,6-diaminoheptanedioate carboxy-lyase (L-lysine-forming) | H+ + meso-2,6-Diaminopimelate => CO2 + L-Lysine | cytosol | 4.1.1.20 | ECL_04165 | -
rxn01973_c0: N-Succinyl-LL-2,6-diaminoheptanedioate amidohydrolase | H2O + N-Succinyl-L-2,6-diaminopimelate <=> Succinate + LL-2,6-Diaminopimelate | cytosol | 3.5.1.18 | ECL_03769 | -
rxn03012_c0: rxn03012 | L-2-Amino-6-oxopimelate => H2O + H+ + tetrahydrodipicolinate | cytosol | 3.5.99.- | - | -
rxn03031_c0: Succinyl-CoA:2,3,4,5-tetrahydropyridine-2,6-dicarboxylate N-succinyltransferase | H2O + Succinyl-CoA + tetrahydrodipicolinate <=> CoA + N-Succinyl-L-2-amino-6-oxopimelate | cytosol | 2.3.1.117 | ECL_00968 | -
rxn03087_c0: N-Succinyl-L-2,6-diaminoheptanedioate:2-oxoglutarate amino-transferase | 2-Oxoglutarate + N-Succinyl-L-2,6-diaminopimelate <=> L-Glutamate + N-Succinyl-L-2-amino-6-oxopimelate | cytosol | 2.6.1.17 | ECL_04736 | -
rxn02929_c0: 2,3,4,5-Tetrahydrodipicolinate:NADP+ oxidoreductase | NADPH + H+ + Dihydrodipicolinate => NADP + tetrahydrodipicolinate | cytosol | 1.3.1.26 | - | -

Genes: ECL_04982, ECL_01098, ECL_00882, ECL_04165, ECL_04736, ECL_00968, ECL_03769